One subsystem of 2420308.3 (emmamglass/Bacterial_Pathogens_GENRE_Database), a genome-scale metabolic model of Streptococcus sp. FDAARGOS_520: 8 reactions and 7 genes.
The model file names no subsystems; reactions are grouped by the subsystem or pathway that their identifiers have in BiGG, VMH, KEGG or MetaCyc, so a group may be only a fragment of its pathway.
The model names genes by KEGG entries, such as sag:SAG0127. These are probably homologs, not this organism's own genes.

reaction | equation | compartment | EC | gene rule | PMID
5,10-methylenetetrahydromethanopterin:glycine hydroxymethyltransferase | H4MPT + L-Serine <=> 5,10-Methylenetetrahydromethanopterin + H2O + Glycine | cytosol | 2.1.2.-, 2.1.2.1 | san:glyA | -
Fructose-Bisphosphate Aldolase, Putative | Glycerone-phosphate + Glyceraldehyde3-phosphate <=> D-fructose-1,6-bisphosphate | cytosol | 4.1.2.13 | sag:SAG0127 | -
Fructose-1,6-Bisphosphatase, Putative / D-Fructose-1,6-Bisphosphate 1-Phosphohydrolase, Putative / Fbpase, Putative | H2O + D-fructose-1,6-bisphosphate <=> Phosphate + D-fructose-6-phosphate | cytosol | 3.1.3.11 | sag:SAG0516 | -
Phosphofructokinase | ATP + D-fructose-6-phosphate <=> ADP + H+ + D-fructose-1,6-bisphosphate | cytosol | 2.7.1.11 | sag:SAG0940 | -
D-Arabino-Hex-3-Ulose-6-Phosphate Isomerase | D-arabino-6-Phospho-hex-3-ulose <=> D-fructose-6-phosphate | cytosol | 5.3.1.27 | mst:Msp_0247 | -
(2S)-Lactyl-2-Diphospho-5'-Guanosine:7,8-Didemethyl-8-Hydroxy-5-Deazariboflavin Lactylphosphotransferase | 7,8-didemethyl-8-hydroxy-5-deazariboflavin + lactyl-(2)-diphospho-(5')-guanosine => 10-[(2S,3S,4R)-5-{[(1S)-1-carboxylatoethyl phosphonato]oxy}-2,3,4-trihydroxypentyl]-8-hydroxy- 2,4-dioxo-2H,3H,4H,10H-pyrimido[4,5-b]quinolin-3-ide + H+ + GMP | cytosol | 2.7.8.28 | msj:MSSAC_0660 | -
Formylmethanofuran:(acceptor) oxidoreductase | Formylmethanofuran + H2O + A <=> Methanofuran + CO2 + AH2 | cytosol | 1.2.99.5 | mhi:Mhar_0798 | -
rxn07849 | H2O + Formylmethanofuran <=> Formate + Methanofuran | cytosol | 1.2.99.5 | mhi:Mhar_0798 | -

Genes: san:glyA, sag:SAG0127, sag:SAG0516, msj:MSSAC_0660, sag:SAG0940, mhi:Mhar_0798, mst:Msp_0247

Subsystem: Methane metabolism